Glyoxylate Metabolism in Bacillus amyloliquefaciens DSM 7
Subsystem of EMBL GEMs Bacillus amyloliquefaciens DSM 7, a genome-scale metabolic model of Bacillus amyloliquefaciens DSM 7. It holds 3 reactions and 2 genes.
The model file names no subsystems; reactions are grouped by the subsystem or pathway that their identifiers have in BiGG, VMH, KEGG or MetaCyc, so a group may be only a fragment of its pathway.

1. Glycerate kinase (GLYCK), EC 2.7.1.31
   ATP + (R)-Glycerate → 3-Phospho-D-glycerate + ADP + H+  (cytosol)
   Genes: WP_013350732.1

2. Glycolate dehydrogenase (NAD) (GLYCLTDx), EC 1.1.1.79
   Glyoxylate + H+ + NADH → Glycolate + NAD+  (cytosol)
   Genes: WP_013353721.1

3. Glycolate dehydrogenase (NADP) (GLYCLTDy), EC 1.1.1.79
   Glyoxylate + H+ + NADPH → Glycolate + NADP+  (cytosol)
   Genes: WP_013353721.1

Genes: WP_013350732.1, WP_013353721.1